Inorganic Ion Transport and Metabolism in an organism or community that the file does not name
Subsystem of bin12.mdl (vicru93/Community-scale-metabolic-modelling-in-AD), a genome-scale metabolic model of an organism or community that the file does not name. It holds 7 reactions and 22 genes.
The model file names no subsystems; reactions are grouped by the subsystem or pathway that their identifiers have in BiGG, VMH, KEGG or MetaCyc, so a group may be only a fragment of its pathway.

1. Cadmium-translocating P-type ATPase (rxn05516_c0), EC 3.6.3.3, 3.6.3.46
   H2O [cytosol] + ATP [cytosol] + Cd2+ [cytosol] => ADP [cytosol] + Phosphate [cytosol] + H+ [cytosol] + Cd2+ [extracellular space]
   Genes: g_CALWZE01_s_.CDS.169 and g_CALWZE01_s_.CDS.127 and g_CALWZE01_s_.CDS.170 and g_CALWZE01_s_.CDS.1824

2. arsenate reductase (rxn08171_c0)
   2 GSH + H+ + Arsenate <=> H2O + Oxidized glutathione + Arsenite  (cytosol)
   Genes: g_CALWZE01_s_.CDS.1898 and g_CALWZE01_s_.CDS.1898_mRNA

3. phosphate-transporting ATPase (rxn05145_c0), EC 7.3.2.1, 3.6.3.27
   H2O [cytosol] + ATP [cytosol] + Phosphate [extracellular space] => ADP [cytosol] + 2 Phosphate [cytosol] + H+ [cytosol]
   Genes: (g_CALWZE01_s_.CDS.1508_mRNA and g_CALWZE01_s_.CDS.1505_mRNA and g_CALWZE01_s_.CDS.1507 and g_CALWZE01_s_.CDS.1504_mRNA and g_CALWZE01_s_.CDS.1506 and g_CALWZE01_s_.CDS.1505 and g_CALWZE01_s_.CDS.1507_mRNA and g_CALWZE01_s_.CDS.1508 and g_CALWZE01_s_.CDS.1506_mRNA and g_CALWZE01_s_.CDS.1504) or (g_CALWZE01_s_.CDS.71_mRNA and g_CALWZE01_s_.CDS.1062_mRNA and g_CALWZE01_s_.CDS.2112 and g_CALWZE01_s_.CDS.1062 and g_CALWZE01_s_.CDS.2112_mRNA and g_CALWZE01_s_.CDS.71)

4. Mercury (Hg+2) ABC transporter (periplasm) (rxn08715_c0)
   H2O [cytosol] + ATP [cytosol] + Hg2+ [cytosol] => ADP [cytosol] + Phosphate [cytosol] + H+ [cytosol] + Hg2+ [extracellular space]
   Genes: g_CALWZE01_s_.CDS.169 and g_CALWZE01_s_.CDS.127 and g_CALWZE01_s_.CDS.170 and g_CALWZE01_s_.CDS.1824

5. O2 transport via diffusion (rxn05468_c0)
   O2 [extracellular space] => O2 [cytosol]

6. enterobactin Fe(III) binding (spontaneous) (rxn08502_e0)
   Enterobactin + fe3 <=> Fe-enterochlin  (extracellular space)

7. Chloride/proton antiport (rxn08233_c0)
   H+ [cytosol] + 2 Cl- [extracellular space] => H+ [extracellular space] + 2 Cl- [cytosol]

Genes: g_CALWZE01_s_.CDS.169, g_CALWZE01_s_.CDS.127, g_CALWZE01_s_.CDS.170, g_CALWZE01_s_.CDS.1824, g_CALWZE01_s_.CDS.1898, g_CALWZE01_s_.CDS.1898_mRNA, g_CALWZE01_s_.CDS.1508_mRNA, g_CALWZE01_s_.CDS.1505_mRNA, g_CALWZE01_s_.CDS.1507, g_CALWZE01_s_.CDS.1504_mRNA, g_CALWZE01_s_.CDS.1506, g_CALWZE01_s_.CDS.1505, g_CALWZE01_s_.CDS.1507_mRNA, g_CALWZE01_s_.CDS.1508, g_CALWZE01_s_.CDS.1506_mRNA, g_CALWZE01_s_.CDS.1504, g_CALWZE01_s_.CDS.71_mRNA, g_CALWZE01_s_.CDS.1062_mRNA, g_CALWZE01_s_.CDS.2112, g_CALWZE01_s_.CDS.1062, g_CALWZE01_s_.CDS.2112_mRNA, g_CALWZE01_s_.CDS.71